One subsystem of AGORA2 Bacillus cereus VD146, a genome-scale metabolic model of Bacillus cereus VD146, version 2.01: 15 reactions and 28 genes.

reaction | equation | compartment | EC | gene rule | PMID
L-arabinitol:NADP oxidoreductase | L-arabinitol + NADP+ ⇌ L-arabinose + H+ + NADPH | cytosol | 1.1.1.21 | IK1_RS24470 or IK1_RS28125 or IK1_RS19815 | -
L-arabinose isomerase | L-arabinose ⇌ L-Ribulose | cytosol | 5.3.1.4 | IK1_RS01775 or WP_002090115.1 or IK1_RS02905 or IK1_RS14250 or IK1_RS01695 | -
2-dehydro-3-deoxygluconokinase | 2-Dehydro-3-deoxy-D-gluconate + ATP → 2-Dehydro-3-deoxy-D-gluconate 6-phosphate + ADP + H+ | cytosol | 2.7.1.178, 2.7.1.45 | IK1_RS03970 | -
D ribose aldose ketose isomerase | D-ribose ⇌ D-ribulose | cytosol | - | IK1_RS06340 | -
GDP-L-gulose-epimerase | GDP-L-gulose ⇌ GDP-L-galactose | cytosol | - | IK1_RS03750 | -
L-Galactono-1,4-lactone:oxygen 3-oxidoreductase | L-Galactono-1,4-lactone + O2 ⇌ L-ascorbate + Hydrogen peroxide + H+ | cytosol | - | WP_002193290.1 or WP_002168406.1 or WP_002168952.1 | -
D-Galactono-1,4-lactone hydroxyacylhydrolase | gamma-D-Galactonolactone + H2O ⇌ D-Galactonate + H+ | cytosol | - | WP_002009665.1 | -
ATP:D-galacturonate 1-phosphotransferase | ATP + D-Galacturonate ⇌ ADP + D-Galacturonate 1-phosphate | cytosol | - | IK1_RS14415 or WP_016120446.1 or WP_002015274.1 or IK1_RS14650 or WP_016120422.1 | -
glucuronate isomerase (D-glucuronate) | D-glucuronate ⇌ D-Fructuronate | cytosol | 5.3.1.12 | WP_002126291.1 | -
glucuronate isomerase (D-galacturonate) | D-Galacturonate ⇌ D-Tagaturonate | cytosol | 5.3.1.12 | WP_002126291.1 | -
L-ribulose-5-phosphate 3-epimerase | L-Ribulose 5-phosphate ⇌ L-Xylulose 5-phosphate | cytosol | 5.1.3.22, 5.-.-.- | 1053236.3.4463_38.peg | -
UDP-N-acetyl-D-glucosaminuronate 4-epimerase | UDP-N-acetyl-D-glucosaminouronate ⇌ UDP-N-acetyl-D-galactosaminuronic acid | cytosol | - | IK1_RS03750 | -
UDPglucoseNAD+ oxidoreductase | H2O + 2 NAD+ + UDPglucose ⇌ 3 H+ + 2 NADH + UDP-D-glucuronate | cytosol | 1.1.1.22 | IK1_RS29395 or IK1_RS03755 or IK1_RS25045 | -
UDPglucuronate 4-epimerase | UDP-D-glucuronate ⇌ UDPgalacturonate | cytosol | - | WP_016120026.1 | -
xylose isomerase | aldehydo-D-xylose ⇌ D-xylulose | cytosol | 5.3.1.5 | IK1_RS23705 or WP_002015845.1 | -

Subsystem: Pentose and glucuronate interconversions